AGORA 1.03 Brachybacterium paraconglomeratum LC44: Oxidative phosphorylation
Organism: Brachybacterium paraconglomeratum LC44
5 reactions and 6 genes.

1. Cytochrome Cbb3 oxidase (Ubiquinol)
   4 H+ [cytosol] + 0.5 O2 [cytosol] + Ubiquinol-8 [cytosol] -> H2O [cytosol] + 4 H+ [extracellular space] + Ubiquinone-8 [cytosol]
   Genes: 1064537.3.peg.3290 and 1064537.3.peg.3291

2. cytochrome-c oxidase (2 protons)
   2 Ferrocytochrome C + 2 H+ + 0.5 O2 -> 2 Ferricytochrome c + H2O  (cytosol)
   Genes: g.23654.CDS.3359 or g.23654.CDS.2983 or g.23654.CDS.1541

3. cytochrome-c oxidase (H+/e- = 2), EC 1.9.3.1
   2 Ferrocytochrome C [cytosol] + 6 H+ [cytosol] + 0.5 O2 [cytosol] -> 2 Ferricytochrome c [cytosol] + H2O [cytosol] + 4 H+ [extracellular space]
   Genes: unknown gene and g.23654.CDS.1541 and g.23654.CDS.3359 and g.23654.CDS.2983

4. Cytochrome oxidase, proton pump (Menaquinol)
   4 H+ [cytosol] + Menaquinol 8 [cytosol] + 0.5 O2 [cytosol] -> H2O [cytosol] + 4 H+ [extracellular space] + Menaquinone 8 [cytosol]
   Genes: 1064537.3.peg.3290 and 1064537.3.peg.3291

5. Inorganic Diphosphatase, EC 3.6.1.1
   H2O + Diphosphate -> H+ + 2 phosphate  (cytosol)
   Genes: g.23654.CDS.2110

Genes: 1064537.3.peg.3290, 1064537.3.peg.3291, g.23654.CDS.3359, g.23654.CDS.2983, g.23654.CDS.1541, g.23654.CDS.2110